One subsystem of SRR9220721.asm1 (Gibbons-Lab/2021_microbiome_course_data), a genome-scale metabolic model of an organism or community that the file does not name: 4 reactions and 8 genes.
The model file names no subsystems; reactions are grouped by the subsystem or pathway that their identifiers have in BiGG, VMH, KEGG or MetaCyc, so a group may be only a fragment of its pathway.

- 3 Hydroxyphenylacetic acid C8H8O3 [periplasm] + H+ [periplasm] -> 3 Hydroxyphenylacetic acid C8H8O3 [cytosol] + H+ [cytosol]. HPA permease, encoded by k141_186_58.
- 3 Hydroxyphenylacetic acid C8H8O3 + H+ + Nicotinamide adenine dinucleotide - reduced + O2 -> 3-4-Dihydroxyphenylacetate + H2O + Nicotinamide adenine dinucleotide in the cytosol. HPA monooxygenase (EC 1.14.13.3, 1.14.14.9), encoded by k141_186_55 and k141_186_56.
- 5-Carboxy-2-oxohept-3-enedioate + H+ -> 2-Hydroxyhepta-2-4-dienedioate + CO2 in the cytosol. OPET decarboxylase, encoded by k141_186_64.
- Phenylacetic acid [extracellular space] <-> Phenylacetic acid [periplasm]. Phenylacetic acid transport via outer membrane porin, encoded by k141_140_5 or k141_196_58 or k141_206_36 or k141_28_85.

Subsystem: Aromatic Acid Breakdown